One subsystem of 1206745.3 (emmamglass/PATHGENN), a genome-scale metabolic model of Helicobacter cinaedi CCUG 18818 = ATCC BAA-847: 3 reactions and 5 genes.
The model file names no subsystems; reactions are grouped by the subsystem or pathway that their identifiers have in BiGG, VMH, KEGG or MetaCyc, so a group may be only a fragment of its pathway.
Gene identifiers with a prefix, such as rfa:A3L23_01599, appear to be sequence matches in KEGG and can belong to other species.

1. Monoacylglycerol Acylhydrolase, EC 3.1.1.23, 3.1.1.79
   Glyceride + H2O <=> Carboxylic acid + Glycerol + H+  (cytosol)
   Genes: rfa:A3L23_01599

2. Phosphatidylglycerol:Membrane-Derived-Oligosaccharide-D-Glucose Glycerophosphotransferase, EC 2.7.8.20
   Diglucosyl-diacylglycerol + Phosphatidylglycerol <=> Glycerophosphoglycoglycerolipid + 1,2-Diacyl-sn-glycerol  (cytosol)
   Genes: pom:MED152_04280 or sele:ADJ74_02420 or fgl:EM308_09580

3. ATP:1,2-diacylglycerol 3-phosphotransferase, EC 2.7.1.107
   ATP + 1,2-Diacyl-sn-glycerol <=> ADP + H+ + 1,2-diacyl-sn-glycerol 3-phosphate  (cytosol)
   Genes: hcp:HCN_0598

Genes: rfa:A3L23_01599, pom:MED152_04280, sele:ADJ74_02420, fgl:EM308_09580, hcp:HCN_0598

Subsystem: Glycerolipid metabolism